One subsystem of Path2Models BMID000000141399, a genome-scale metabolic model of Dechloromonas aromatica (strain RCB): 30 reactions and 73 genes.
The model assigns no subsystems; reactions are grouped by the KEGG pathway of their KEGG reaction, so a group may be only a fragment of its pathway. Arrows are two-way because the pipeline did not curate directions.

1. (S)-3-Hydroxybutanoyl-CoA hydro-lyase, EC 4.2.1.-, 4.2.1.116, 4.2.1.17, 4.2.1.55
   H2O + crotonoyl-CoA(4-) <-> (S)-3-hydroxybutanoyl-CoA(4-)  (intracellular)
   Genes: Daro_0176 or Daro_1547 or Daro_2350 or Daro_3320 or MetaCyc_GI5B_2160_MONOMER or MetaCyc_GI5B_4090_MONOMER

2. (S)-3-Hydroxybutanoyl-CoA:NADP+ oxidoreductase, EC 1.1.1.157, 1.1.1.35
   H(+) + acetoacetyl-CoA(4-) + NADPH <-> (S)-3-hydroxybutanoyl-CoA(4-) + NADP(+)  (intracellular)
   Genes: Daro_0372 or Daro_1547 or Daro_1549 or Daro_2350

3. R05622, EC 1.14.12.10
   H(+) + benzoate + dioxygen + NADPH <-> (1R,6S)-1,6-dihydroxycyclohexa-2,4-diene-1-carboxylate + NADP(+)  (intracellular)
   Genes: Daro_2778 or Daro_2779 or Daro_2780

4. (1R,6S)-1,6-dihydroxycyclohexa-2,4-diene-1-carboxylate:NAD+ oxidoreductase (decarboxylating), EC 1.3.1.25
   NADH(2-) + CO(2) + catechol <-> (1R,6S)-1,6-dihydroxycyclohexa-2,4-diene-1-carboxylate + NAD(+)  (intracellular)
   Genes: Daro_2781 or MetaCyc_GI5B_2851_MONOMER

5. R05621, EC 1.14.12.10
   H(+) + NADH(2-) + benzoate + dioxygen <-> (1R,6S)-1,6-dihydroxycyclohexa-2,4-diene-1-carboxylate + NAD(+)  (intracellular)
   Genes: Daro_2778 or Daro_2779 or Daro_2780

6. benzene,NADH:oxygene 1,2-oxidoreductase, EC 1.14.12.3
   H(+) + NADH(2-) + benzene + dioxygen <-> cis-1,2-dihydrobenzene-1,2-diol + NAD(+)  (intracellular)
   Genes: Daro_3247

7. phenol hydroxylase, EC 1.14.13.-
   H2O + phenol + NAD(+) <-> H(+) + NADH(2-) + benzene + dioxygen  (intracellular)
   Genes: Daro_3792 or Daro_3793 or Daro_3794 or Daro_3795 or Daro_3796 or Daro_3797

8. phenol hydroxylase, EC 1.14.13.-, 1.14.13.29, 1.14.13.7
   H(+) + NADH(2-) + phenol + dioxygen <-> catechol + H2O + NAD(+)  (intracellular)
   Genes: Daro_3792 or Daro_3793 or Daro_3794 or Daro_3795 or Daro_3796 or Daro_3797

9. Catechol:oxygen 2,3-oxidoreductase (decyclizing), EC 1.13.11.2
   H(+) + 2-Hydroxymuconate semialdehyde <-> H(+) + catechol + dioxygen  (intracellular)
   Genes: Daro_2776 or Daro_3789 or Daro_3805

10. Protocatechuate:oxygen 4,5-oxidoreductase (decyclizing), EC 1.13.11.8
   H(+) + 4-Carboxy-2-hydroxymuconate semialdehyde <-> 3,4-dihydroxybenzoate + dioxygen  (intracellular)
   Genes: Daro_3248 or Daro_3249 or MetaCyc_GI5B_3321_MONOMER

11. Protocatechuate:oxygen 3,4-oxidoreductase (decyclizing), EC 1.13.11.3
   2 H(+) + 3-carboxy-cis,cis-muconate(3-) <-> 3,4-dihydroxybenzoate + dioxygen  (intracellular)

12. 2,3-dihydroxybenzenesulfonate 2,3-dioxygenase, EC 1.13.11.2
   H2O + 2,3-dihydroxybenzenesulfonate + dioxygen <-> 2 H(+) + (3E)-2-oxohex-3-enedioate + HSO(3)(-)  (intracellular)
   Genes: Daro_2776 or Daro_3789 or Daro_3805

13. R03966, EC 5.3.2.-, 5.3.2.6
   (3E)-2-oxohex-3-enedioate <-> (3E)-2-oxohex-3-enedioate  (intracellular)
   Genes: Daro_0360 or Daro_3780

14. 2-Hydroxymuconate semialdehyde:NAD+ 6-oxidoreductase, EC 1.2.1.-, 1.2.1.32, 1.2.1.85
   2-Hydroxymuconate semialdehyde + H2O + NAD(+) <-> H(+) + NADH(2-) + (3E)-2-oxohex-3-enedioate  (intracellular)
   Genes: Daro_2775 or Daro_3787

15. 4-Oxalocrotonate carboxy-lyase, EC 4.1.1.77
   H(+) + (3E)-2-oxohex-3-enedioate <-> CO(2) + 2-Hydroxy-2,4-pentadienoate  (intracellular)
   Genes: Daro_2773 or Daro_3781

16. R02601, EC 4.2.1.-, 4.2.1.80
   H2O + 2-Hydroxy-2,4-pentadienoate <-> 4-hydroxy-2-oxopentanoate  (intracellular)
   Genes: Daro_0905 or Daro_1354 or Daro_2774 or MetaCyc_GI5B_1405_MONOMER

17. 4-hydroxy-2-oxopentanoate pyruvate-lyase (acetaldehyde-forming), EC 4.1.3.39
   pyruvate + acetaldehyde <-> 4-hydroxy-2-oxopentanoate  (intracellular)
   Genes: Daro_0907 or Daro_1356 or Daro_3238 or Daro_3782 or Daro_3808 or MetaCyc_GI5B_941_MONOMER or MetaCyc_GI5B_1407_MONOMER or MetaCyc_GI5B_3311_MONOMER or MetaCyc_GI5B_3860_MONOMER or MetaCyc_GI5B_3886_MONOMER

18. 2-hydroxymuconate-semialdehyde formylhydrolase, EC 3.7.1.9
   2-Hydroxymuconate semialdehyde + H2O <-> H(+) + formate + 2-Hydroxy-2,4-pentadienoate  (intracellular)
   Genes: Daro_3786

19. 4-Carboxymuconolactone carboxy-lyase, EC 4.1.1.44
   H(+) + 2-(carboxylatomethyl)-5-oxo-2,5-dihydro-2-furoate(2-) <-> CO(2) + 5-oxo-4,5-dihydro-2-furylacetate  (intracellular)
   Genes: Daro_2931 or MetaCyc_GI5B_1575_MONOMER or MetaCyc_GI5B_3002_MONOMER

20. 4-carboxymethylbut-3-en-4-olide enol-lactonohydrolase, EC 3.1.1.24
   H2O + 5-oxo-4,5-dihydro-2-furylacetate <-> H(+) + 3-oxoadipate  (intracellular)

21. acetaldehyde:NAD+ oxidoreductase (CoA-acetylating), EC 1.2.1.10
   H(+) + NADH(2-) + acetyl-CoA(4-) <-> CoA + acetaldehyde + NAD(+)  (intracellular)
   Genes: Daro_0906 or Daro_1355 or Daro_3239 or Daro_3783 or Daro_3807 or MetaCyc_GI5B_694_MONOMER or MetaCyc_GI5B_1043_MONOMER or MetaCyc_GI5B_2130_MONOMER or MetaCyc_GI5B_2845_MONOMER or MetaCyc_GI5B_3865_MONOMER or MetaCyc_GI5B_3884_MONOMER or MetaCyc_GI5B_940_MONOMER or MetaCyc_GI5B_1406_MONOMER or MetaCyc_GI5B_3312_MONOMER or MetaCyc_GI5B_3861_MONOMER or MetaCyc_GI5B_3885_MONOMER

22. 4-carboxy-2-hydroxymuconate semialdehyde hemiacetal:NADP+ 2-oxidoreductase, EC 1.1.1.312, 1.2.1.45
   H(+) + 2-oxo-2H-pyran-4,6-dicarboxylate + NADPH <-> 4-carboxy-2-hydroxymuconate semialdehyde hemiacetal + NADP(+)  (intracellular)

23. 2-Hydroxy-2-hydropyrone-4,6-dicarboxylate lyase (decyclizing), EC 5.5.1.1
   4-carboxy-2-hydroxymuconate semialdehyde hemiacetal <-> 4-Carboxy-2-hydroxymuconate semialdehyde  (intracellular)

24. Acetyl-CoA:acetyl-CoA C-acetyltransferase, EC 2.3.1.16, 2.3.1.9
   CoA + acetoacetyl-CoA(4-) <-> 2 acetyl-CoA(4-)  (intracellular)
   Genes: Daro_0098 or Daro_1545 or Daro_3022

25. Succinyl-CoA:acetyl-CoA C-acyltransferase, EC 2.3.1.-, 2.3.1.16, 2.3.1.174
   CoA + 3-oxoadipyl-CoA(5-) <-> acetyl-CoA(4-) + succinyl-CoA(5-)  (intracellular)
   Genes: Daro_0375 or Daro_1550 or Daro_2352

26. 2-Carboxy-2,5-dihydro-5-oxofuran-2-acetate lyase (decyclizing), EC 5.5.1.2
   H(+) + 3-carboxy-cis,cis-muconate(3-) <-> 2-(carboxylatomethyl)-5-oxo-2,5-dihydro-2-furoate(2-)  (intracellular)

27. 4-Hydroxybenzoyl-CoA hydrolase, EC 3.1.2.23
   H2O + 4-hydroxybenzoyl-CoA(4-) <-> H(+) + CoA + 4-hydroxybenzoate  (intracellular)
   Genes: MetaCyc_GI5B_4135_MONOMER

28. 4-carboxy-4-hydroxy-2-oxoadipate oxaloacetate-lyase (pyruvate-forming), EC 4.1.3.17, 4.1.3.-
   pyruvate + oxaloacetate <-> 2-hydroxy-4-oxobutane-1,2,4-tricarboxylate  (intracellular)

29. R04399, EC 4.2.1.-, 4.2.1.83
   (1E)-4-oxobut-1-ene-1,2,4-tricarboxylate + H2O <-> 2-hydroxy-4-oxobutane-1,2,4-tricarboxylate  (intracellular)

30. 2-pyrone-4,6-dicarboxylate lactonohydrolase, EC 3.1.1.57
   H(+) + (1E)-4-oxobut-1-ene-1,2,4-tricarboxylate <-> 2-oxo-2H-pyran-4,6-dicarboxylate + H2O  (intracellular)

Subsystem: Benzoate degradation